# Metabolic pathways - Culex quinquefasciatus (southern house mosquito) (part 6 of 11)
KEGG pathway cqu01100
Organism: Culex quinquefasciatus (southern house mosquito) (Eukaryotes > Animals > Insects > Diptera)
Projected from a reference pathway through KEGG orthologs, so not all of it need apply to this organism.

Further reactions
- 24-Methylenecholesterol <=> Campesterol. 24-Methylenecholesterol + NADPH + H+ <=> Campesterol + NADP+ (R07493, EC 1.3.1.-). Catalysed by Delta24-sterol reductase: CpipJ_CPIJ000670.
- 4,4-Dimethyl-5alpha-cholesta-8,14,24-trien-3beta-ol <=> 14-Demethyllanosterol. 14-Demethyllanosterol + NADP+ <=> 4,4-Dimethyl-5alpha-cholesta-8,14,24-trien-3beta-ol + NADPH + H+ (R05639, EC 1.3.1.70). Catalysed by Delta14-sterol reductase (lamin-B receptor): CpipJ_CPIJ012350.
- Zymosterol <=> 5alpha-Cholest-8-en-3beta-ol. Zymosterol + NADPH + H+ <=> 5alpha-Cholest-8-en-3beta-ol + NADP+ (R07498, EC 1.3.1.72). Catalysed by Delta24-sterol reductase: CpipJ_CPIJ000670.
- Lathosterol <=> 7-Dehydrocholesterol. Lathosterol + 2 Ferrocytochrome b5 + Oxygen + 2 H+ <=> 7-Dehydrocholesterol + 2 Ferricytochrome b5 + 2 H2O (R07215, EC 1.14.19.20). Catalysed by Delta7-sterol 5-desaturase: CpipJ_CPIJ009044.
- OPC8-CoA <=> trans-2-Enoyl-OPC8-CoA. OPC8-CoA + FAD <=> trans-2-Enoyl-OPC8-CoA + FADH2 (R07888, EC 1.3.3.6). Catalysed by acyl-CoA oxidase: CpipJ_CPIJ001556, CpipJ_CPIJ003059, CpipJ_CPIJ003061, CpipJ_CPIJ003870, CpipJ_CPIJ006187.
- OPC6-CoA <=> trans-2-Enoyl-OPC6-CoA. OPC6-CoA + FAD <=> trans-2-Enoyl-OPC6-CoA + FADH2 (R07892, EC 1.3.3.6). Catalysed by acyl-CoA oxidase: CpipJ_CPIJ001556, CpipJ_CPIJ003059, CpipJ_CPIJ003061, CpipJ_CPIJ003870, CpipJ_CPIJ006187.
- OPC4-CoA <=> trans-2-Enoyl-OPC4-CoA. OPC4-CoA + FAD <=> trans-2-Enoyl-OPC4-CoA + FADH2 (R07896, EC 1.3.3.6). Catalysed by acyl-CoA oxidase: CpipJ_CPIJ001556, CpipJ_CPIJ003059, CpipJ_CPIJ003061, CpipJ_CPIJ003870, CpipJ_CPIJ006187.
- 4-Coumarate <=> p-Coumaroyl-CoA. ATP + 4-Coumarate + CoA <=> AMP + Diphosphate + p-Coumaroyl-CoA (R01616, EC 6.2.1.12). Catalysed by 4-coumarate--CoA ligase: CpipJ_CPIJ002867, CpipJ_CPIJ003656, CpipJ_CPIJ009007, CpipJ_CPIJ009008, CpipJ_CPIJ009095, CpipJ_CPIJ010716, CpipJ_CPIJ015088, CpipJ_CPIJ015090, CpipJ_CPIJ015667, CpipJ_CPIJ015669, CpipJ_CPIJ015715, CpipJ_CPIJ015716, CpipJ_CPIJ016492, CpipJ_CPIJ016493, CpipJ_CPIJ017457, CpipJ_CPIJ017459, CpipJ_CPIJ017460, CpipJ_CPIJ018155, CpipJ_CPIJ019477.
- Pyruvate <=> Oxaloacetate. ATP + Pyruvate + HCO3- <=> ADP + Orthophosphate + Oxaloacetate (R00344, EC 6.4.1.1). Catalysed by pyruvate carboxylase: CpipJ_CPIJ002514.
- Citrate <=> Acetyl-CoA. ATP + Citrate + CoA <=> ADP + Orthophosphate + Acetyl-CoA + Oxaloacetate (R00352, EC 2.3.3.8). Catalysed by ATP citrate (pro-S)-lyase: CpipJ_CPIJ000859.
- 2-Oxoglutarate <=> L-Glutamate. L-Glutamate + NADP+ + H2O <=> 2-Oxoglutarate + Ammonia + NADPH + H+ (R00248, EC 1.4.1.3). Catalysed by glutamate dehydrogenase (NAD(P)+): CpipJ_CPIJ008658, CpipJ_CPIJ014605.
- D-Erythrose 4-phosphate + Glycerone phosphate <=> Sedoheptulose 1,7-bisphosphate. Sedoheptulose 1,7-bisphosphate <=> Glycerone phosphate + D-Erythrose 4-phosphate (R01829, EC 4.1.2.13). Catalysed by fructose-bisphosphate aldolase, class I: CpipJ_CPIJ009571.
- 3-Methyl-2-oxobutanoic acid <=> L-Valine. L-Valine + 2-Oxoglutarate <=> 3-Methyl-2-oxobutanoic acid + L-Glutamate (R01214, EC 2.6.1.42). Catalysed by branched-chain amino acid aminotransferase: CpipJ_CPIJ015408.
- (S)-3-Methyl-2-oxopentanoic acid <=> L-Isoleucine. L-Isoleucine + 2-Oxoglutarate <=> (S)-3-Methyl-2-oxopentanoic acid + L-Glutamate (R02199, EC 2.6.1.42). Catalysed by branched-chain amino acid aminotransferase: CpipJ_CPIJ015408.
- Dolichyl phosphate D-mannose + [Protein]-L-serine <=> (Man)1 (Ser/Thr)1. Dolichyl phosphate D-mannose + [Protein]-L-serine <=> Dolichyl phosphate + G13027 (R07620, EC 2.4.1.109). Catalysed by dolichyl-phosphate-mannose-protein mannosyltransferase: CpipJ_CPIJ005897, CpipJ_CPIJ014461.
- (GalNAc)1 (GlcNAc)1 (Man)1 (Rib-ol)1 (P)2 (Ser/Thr)1 <=> (GalNAc)1 (GlcNAc)1 (Man)1 (Rib-ol)2 (P)3 (Ser/Thr)1. G13093 + CDP-ribitol <=> G13094 + CMP (R12295, EC 2.7.8.-). Catalysed by fukutin-related protein: CpipJ_CPIJ000997.
- (GalNAc)1 (GlcNAc)1 (Man)1 (Rib-ol)2 (Xyl)1 (P)3 (Ser/Thr)1 <=> (GalNAc)1 (GlcA)1 (GlcNAc)1 (Man)1 (Rib-ol)2 (Xyl)1 (P)3 (Ser/Thr)1. G13095 + UDP-D-glucuronate <=> G13096 + UDP (R12296, EC 2.4.1.-). Catalysed by beta-1,4-glucuronyltransferase 1: CpipJ_CPIJ017866.
- D-Glycerate <=> 2-Phospho-D-glycerate. D-Glycerate + ATP <=> 2-Phospho-D-glycerate + ADP (R08572, EC 2.7.1.165). Catalysed by glycerate 2-kinase: CpipJ_CPIJ004803.
- L-Glutamate <=> L-Glutamyl-tRNA(Glu). tRNA(Glu) + L-Glutamate + ATP <=> L-Glutamyl-tRNA(Glu) + Diphosphate + AMP (R05578, EC 6.1.1.17). Catalysed by bifunctional glutamyl/prolyl-tRNA synthetase: CpipJ_CPIJ003900, CpipJ_CPIJ016709.
- Malonyl-[acp] methyl ester <=> 3-Ketoglutaryl-[acp] methyl ester. Malonyl-[acp] methyl ester + Malonyl-[acyl-carrier protein] <=> 3-Ketoglutaryl-[acp] methyl ester + CO2 + Acyl-carrier protein (R10115, EC 2.3.1.179). Catalysed by 3-oxoacyl-[acyl-carrier-protein] synthase II: CpipJ_CPIJ004308.
- Glutaryl-[acp] methyl ester <=> 3-Ketopimeloyl-[acp] methyl ester. Glutaryl-[acp] methyl ester + Malonyl-[acyl-carrier protein] <=> 3-Ketopimeloyl-[acp] methyl ester + CO2 + Acyl-carrier protein (R10119, EC 2.3.1.179). Catalysed by 3-oxoacyl-[acyl-carrier-protein] synthase II: CpipJ_CPIJ004308.
- Uridine <=> alpha-D-Ribose 1-phosphate. Uridine + Orthophosphate <=> Uracil + alpha-D-Ribose 1-phosphate (R01876, EC 2.4.2.3). Catalysed by uridine phosphorylase: CpipJ_CPIJ015789.
- L-Cystathionine <=> L-Homocysteine. L-Cystathionine + H2O <=> L-Homocysteine + Ammonia + Pyruvate (R01286, EC 4.4.1.13). Catalysed by kynurenine---oxoglutarate transaminase / cysteine-S-conjugate beta-lyase / glutamine---phenylpyruvate transaminase: CpipJ_CPIJ008201.
- 5-Carboxy-2-pentenoyl-CoA <=> (3S)-3-Hydroxyadipyl-CoA. 5-Carboxy-2-pentenoyl-CoA + H2O <=> (3S)-3-Hydroxyadipyl-CoA (R06942, EC 4.2.1.17). Catalysed by enoyl-CoA hydratase: CpipJ_CPIJ006455, CpipJ_CPIJ014621; enoyl-CoA hydratase / long-chain 3-hydroxyacyl-CoA dehydrogenase: CpipJ_CPIJ020263.
- (3S)-3-Hydroxyadipyl-CoA <=> 3-Oxoadipyl-CoA. (3S)-3-Hydroxyadipyl-CoA + NAD+ <=> 3-Oxoadipyl-CoA + NADH + H+ (R06941, EC 1.1.1.35). Catalysed by 3-hydroxyacyl-CoA dehydrogenase: CpipJ_CPIJ006478, CpipJ_CPIJ006479, CpipJ_CPIJ016777, CpipJ_CPIJ016778.
- D-Fructose 6-phosphate <=> D-Mannose 6-phosphate. D-Mannose 6-phosphate <=> D-Fructose 6-phosphate (R00772, EC 5.3.1.8). Catalysed by mannose-6-phosphate isomerase: CpipJ_CPIJ006375.
- Oxaloacetate <=> L-Aspartate. L-Aspartate + 2-Oxoglutarate <=> Oxaloacetate + L-Glutamate (R00355, EC 2.6.1.1). Catalysed by aspartate aminotransferase, cytoplasmic: CpipJ_CPIJ007651; aspartate aminotransferase, mitochondrial: CpipJ_CPIJ006613.
- Pyruvate <=> L-Alanine. L-Alanine + 2-Oxoglutarate <=> Pyruvate + L-Glutamate (R00258, EC 2.6.1.2). Catalysed by alanine transaminase: CpipJ_CPIJ014256, CpipJ_CPIJ017506.
- 7,8-Dihydroneopterin 3'-triphosphate <=> 6-Carboxy-5,6,7,8-tetrahydropterin. 7,8-Dihydroneopterin 3'-triphosphate + H2O <=> 6-Carboxy-5,6,7,8-tetrahydropterin + Acetaldehyde + Triphosphate (R09959, EC 4.1.2.50). Catalysed by 6-pyruvoyltetrahydropterin/6-carboxytetrahydropterin synthase: CpipJ_CPIJ000863.
- Acetate <=> Acetyl-CoA. ATP + Acetate + CoA <=> AMP + Diphosphate + Acetyl-CoA (R00235, EC 6.2.1.1). Catalysed by acetyl-CoA synthetase: CpipJ_CPIJ016639.
- L-Gulonate <=> L-Gulono-1,4-lactone. L-Gulono-1,4-lactone + H2O <=> L-Gulonate (R02933, EC 3.1.1.17). Catalysed by gluconolactonase: CpipJ_CPIJ007125, CpipJ_CPIJ007230.
- 2-Oxo-3-hydroxy-4-phosphobutanoate <=> O-Phospho-4-hydroxy-L-threonine. O-Phospho-4-hydroxy-L-threonine + 2-Oxoglutarate <=> 2-Oxo-3-hydroxy-4-phosphobutanoate + L-Glutamate (R05085, EC 2.6.1.52). Catalysed by phosphoserine aminotransferase: CpipJ_CPIJ008287.
- Pyridoxine phosphate <=> Pyridoxal phosphate. Pyridoxine phosphate + Oxygen <=> Hydrogen peroxide + Pyridoxal phosphate (R00278, EC 1.4.3.5). Catalysed by pyridoxamine 5'-phosphate oxidase: CpipJ_CPIJ011877.
- Thiamin monophosphate <=> Thiamine. Thiamin monophosphate + H2O <=> Thiamine + Orthophosphate (R02135, EC 3.1.3.1, 3.1.3.2). Catalysed by alkaline phosphatase: CpipJ_CPIJ001262, CpipJ_CPIJ001263, CpipJ_CPIJ001264, CpipJ_CPIJ001265, CpipJ_CPIJ002095, CpipJ_CPIJ007291, CpipJ_CPIJ015241, CpipJ_CPIJ018121; low molecular weight phosphotyrosine protein phosphatase: CpipJ_CPIJ001083, CpipJ_CPIJ001084, CpipJ_CPIJ001085, CpipJ_CPIJ008291.
- Thiamine <=> Thiamin diphosphate. ATP + Thiamine <=> AMP + Thiamin diphosphate (R00619, EC 2.7.6.2). Catalysed by thiamine pyrophosphokinase: CpipJ_CPIJ015475.
- L-Tryptophan <=> Tryptamine. L-Tryptophan <=> Tryptamine + CO2 (R00685, EC 4.1.1.105, 4.1.1.28). Catalysed by aromatic-L-amino-acid/L-tryptophan decarboxylase: CpipJ_CPIJ013307.
- [Protein]-L-serine + UDP-N-acetyl-D-galactosamine <=> Tn antigen. UDP-N-acetyl-D-galactosamine + [Protein]-L-serine <=> UDP + Tn antigen (R05907, EC 2.4.1.41). Catalysed by polypeptide N-acetylgalactosaminyltransferase: CpipJ_CPIJ001654, CpipJ_CPIJ005229, CpipJ_CPIJ005231, CpipJ_CPIJ005695, CpipJ_CPIJ005697, CpipJ_CPIJ005698, CpipJ_CPIJ005699, CpipJ_CPIJ007696, CpipJ_CPIJ009181, CpipJ_CPIJ009408, CpipJ_CPIJ011238, CpipJ_CPIJ013569, CpipJ_CPIJ013573, CpipJ_CPIJ014647, CpipJ_CPIJ015084, CpipJ_CPIJ017883.
- Tn antigen <=> Thomsen-Friedenreich antigen. UDP-D-galactose + Tn antigen <=> UDP + Thomsen-Friedenreich antigen (R05908, EC 2.4.1.122). Catalysed by glycoprotein-N-acetylgalactosamine 3-beta-galactosyltransferase: CpipJ_CPIJ003116, CpipJ_CPIJ017493.
- (S)-Malate <=> Glyoxylate. (S)-Malate + CoA <=> Acetyl-CoA + H2O + Glyoxylate (R00472, EC 2.3.3.9). Catalysed by malate synthase: CpipJ_CPIJ000005.
- L-Threonine <=> 2-Oxobutanoate. L-Threonine <=> 2-Oxobutanoate + Ammonia (R00996, EC 4.3.1.19). Catalysed by threonine dehydratase: CpipJ_CPIJ011197, CpipJ_CPIJ011198.
- L-Cystathionine <=> L-Cysteine. L-Cystathionine + H2O <=> L-Cysteine + Ammonia + 2-Oxobutanoate (R01001, EC 4.4.1.1). Catalysed by cystathionine gamma-lyase: CpipJ_CPIJ003148, CpipJ_CPIJ006619.
- L-Tyrosine <=> Tyramine. L-Tyrosine <=> Tyramine + CO2 (R00736, EC 4.1.1.28). Catalysed by aromatic-L-amino-acid/L-tryptophan decarboxylase: CpipJ_CPIJ013307.
- (2R)-3-Sulfolactate <=> 3-Sulfopyruvate. (2R)-3-Sulfolactate + NAD+ <=> 3-Sulfopyruvate + NADH + H+ (R07136, EC 1.1.1.37). Catalysed by malate dehydrogenase: CpipJ_CPIJ002460; malate dehydrogenase: CpipJ_CPIJ003657, CpipJ_CPIJ008366, CpipJ_CPIJ013869.
- N-Acetylornithine <=> L-Ornithine. N-Acetylornithine + H2O <=> Acetate + L-Ornithine (R00669, EC 3.5.1.14). Catalysed by aminoacylase: CpipJ_CPIJ009804, CpipJ_CPIJ013669, CpipJ_CPIJ013670, CpipJ_CPIJ013671.
- L-Aspartate <=> beta-Alanine. L-Aspartate <=> beta-Alanine + CO2 (R00489, EC 4.1.1.11, 4.1.1.15). Catalysed by glutamate decarboxylase: CpipJ_CPIJ018101; sulfinoalanine decarboxylase / aspartate 1-decarboxylase: CpipJ_CPIJ001385, CpipJ_CPIJ010034.
- Acetoacetate <=> (R)-3-Hydroxybutanoate. (R)-3-Hydroxybutanoate + NAD+ <=> Acetoacetate + NADH + H+ (R01361, EC 1.1.1.30). Catalysed by 3-hydroxybutyrate dehydrogenase: CpipJ_CPIJ017713, CpipJ_CPIJ019382.
- L-Serine <=> Pyruvate. L-Serine <=> Pyruvate + Ammonia (R00220, EC 4.3.1.19). Catalysed by threonine dehydratase: CpipJ_CPIJ011197, CpipJ_CPIJ011198.
- Spermine <=> 3-Aminopropanal. Spermine + Oxygen + H2O <=> Spermidine + 3-Aminopropanal + Hydrogen peroxide (R09076, EC 1.5.3.16). Catalysed by spermine oxidase: CpipJ_CPIJ008048, CpipJ_CPIJ008445, CpipJ_CPIJ008447, CpipJ_CPIJ012932, CpipJ_CPIJ017813, CpipJ_CPIJ017991.
- 3-Aminopropanal <=> beta-Alanine. 3-Aminopropanal + NAD+ + H2O <=> beta-Alanine + NADH + H+ (R00904, EC 1.2.1.3, 1.2.1.5). Catalysed by aldehyde dehydrogenase (NAD+): CpipJ_CPIJ003432, CpipJ_CPIJ007198, CpipJ_CPIJ014581; aldehyde dehydrogenase (NAD(P)+): CpipJ_CPIJ002285, CpipJ_CPIJ002286; aldehyde dehydrogenase family 7 member A1: CpipJ_CPIJ009438.
- N-Acetyl-alpha-D-galactosamine 1-phosphate <=> UDP-N-acetyl-D-galactosamine. UTP + N-Acetyl-alpha-D-galactosamine 1-phosphate <=> Diphosphate + UDP-N-acetyl-D-galactosamine (R10183, EC 2.7.7.83). Catalysed by UDP-N-acetylglucosamine/UDP-N-acetylgalactosamine diphosphorylase: CpipJ_CPIJ003170, CpipJ_CPIJ003171.
- Androstenedione <=> Testosterone. Testosterone + NAD+ <=> Androstenedione + NADH + H+ (R01836, EC 1.1.1.239). Catalysed by 17beta-estradiol 17-dehydrogenase / 3alpha(17beta)-hydroxysteroid dehydrogenase (NAD+) / 3-oxoacyl-[acyl-carrier protein] reductase alpha subunit: CpipJ_CPIJ001771.
- Testosterone <=> Dihydrotestosterone. Dihydrotestosterone + NADP+ <=> Testosterone + NADPH + H+ (R02497, EC 1.3.1.22). Catalysed by 3-oxo-5-alpha-steroid 4-dehydrogenase 3 / polyprenol reductase: CpipJ_CPIJ008625.
- Glycerone <=> Glycerone phosphate. ATP + Glycerone <=> ADP + Glycerone phosphate (R01011, EC 2.7.1.29). Catalysed by triose/dihydroxyacetone kinase / FAD-AMP lyase (cyclizing): CpipJ_CPIJ006434, CpipJ_CPIJ016133.
- (S)-Malate <=> Pyruvate + CO2. (S)-Malate + NADP+ <=> Pyruvate + CO2 + NADPH + H+ (R00216, EC 1.1.1.40). Catalysed by malate dehydrogenase (oxaloacetate-decarboxylating)(NADP+): CpipJ_CPIJ009607, CpipJ_CPIJ009608, CpipJ_CPIJ012341.
- Sulfate <=> Adenylyl sulfate. ATP + Sulfate <=> Diphosphate + Adenylyl sulfate (R00529, EC 2.7.7.4). Catalysed by 3'-phosphoadenosine 5'-phosphosulfate synthase: CpipJ_CPIJ006069.
- Adenylyl sulfate <=> 3'-Phosphoadenylyl sulfate. ATP + Adenylyl sulfate <=> ADP + 3'-Phosphoadenylyl sulfate (R00509, EC 2.7.1.25). Catalysed by 3'-phosphoadenosine 5'-phosphosulfate synthase: CpipJ_CPIJ006069.
- 2,5-Dioxopentanoate <=> 2-Oxoglutarate. 2,5-Dioxopentanoate + NADP+ + H2O <=> 2-Oxoglutarate + NADPH + H+ (R00264, EC 1.2.1.3). Catalysed by aldehyde dehydrogenase (NAD+): CpipJ_CPIJ003432, CpipJ_CPIJ007198, CpipJ_CPIJ014581.
- Phenylpyruvate <=> L-Phenylalanine. L-Phenylalanine + 2-Oxoglutarate <=> Phenylpyruvate + L-Glutamate (R00694, EC 2.6.1.1, 2.6.1.5). Catalysed by tyrosine aminotransferase: CpipJ_CPIJ003774; aspartate aminotransferase, cytoplasmic: CpipJ_CPIJ007651; aspartate aminotransferase, mitochondrial: CpipJ_CPIJ006613.
- L-Glutamate 5-semialdehyde <=> L-Glutamate. L-Glutamate 5-semialdehyde + NADP+ + H2O <=> L-Glutamate + NADPH + H+ (R13148, EC 1.2.1.88). Catalysed by 1-pyrroline-5-carboxylate dehydrogenase: CpipJ_CPIJ007660.
- Sarcosine <=> Glycine. Sarcosine + Tetrahydrofolate + Electron-transferring flavoprotein <=> Glycine + 5,10-Methylenetetrahydrofolate + Reduced electron-transferring flavoprotein (R00611, EC 1.5.8.3). Catalysed by sarcosine dehydrogenase: CpipJ_CPIJ004591, CpipJ_CPIJ016929.
- D-Mannose 6-phosphate <=> 3-Deoxy-D-glycero-D-galacto-non-2-ulopyranosonate 9-phosphate. Phosphoenolpyruvate + D-Mannose 6-phosphate + H2O <=> 3-Deoxy-D-glycero-D-galacto-non-2-ulopyranosonate 9-phosphate + Orthophosphate (R11439, EC 2.5.1.132). Catalysed by sialic acid synthase: CpipJ_CPIJ013964.
- 3-Deoxy-D-glycero-D-galacto-non-2-ulopyranosonate <=> CMP-3-deoxy-D-glycero-D-galacto-non-2-ulopyranosonate. CTP + 3-Deoxy-D-glycero-D-galacto-non-2-ulopyranosonate <=> Diphosphate + CMP-3-deoxy-D-glycero-D-galacto-non-2-ulopyranosonate (R11441, EC 2.7.7.92). Catalysed by N-acylneuraminate/3-deoxy-D-glycero-D-galacto-nononate cytidylyltransferase: CpipJ_CPIJ000558.
- UDP-glucuronate <=> UDP-D-xylose. UDP-glucuronate <=> UDP-D-xylose + CO2 (R01384, EC 4.1.1.35). Catalysed by UDP-glucuronate decarboxylase: CpipJ_CPIJ020005.
- myo-Inositol <=> D-Glucuronate. myo-Inositol + Oxygen <=> D-Glucuronate + H2O (R01184, EC 1.13.99.1). Catalysed by inositol oxygenase: CpipJ_CPIJ017178.
- N-Acetyl-D-glucosamine <=> N-Acetyl-D-glucosamine 6-phosphate. ATP + N-Acetyl-D-glucosamine <=> ADP + N-Acetyl-D-glucosamine 6-phosphate (R01201, EC 2.7.1.59). Catalysed by N-acetylglucosamine kinase: CpipJ_CPIJ005159, CpipJ_CPIJ019292.
- N-Acylsphingosine <=> Glucosylceramide. UDP-glucose + N-Acylsphingosine <=> UDP + Glucosylceramide (R01497, EC 2.4.1.80). Catalysed by ceramide glucosyltransferase: CpipJ_CPIJ005214, CpipJ_CPIJ019694.
- Betaine aldehyde <=> Betaine. Betaine aldehyde + NAD+ + H2O <=> Betaine + NADH + 2 H+ (R02565, EC 1.2.1.8). Catalysed by aldehyde dehydrogenase family 7 member A1: CpipJ_CPIJ009438.
- Betaine aldehyde <=> Betaine. Betaine aldehyde + NADP+ + H2O <=> Betaine + NADPH + 2 H+ (R02566, EC 1.2.1.8). Catalysed by aldehyde dehydrogenase family 7 member A1: CpipJ_CPIJ009438.
- Lactosylceramide <=> Globotriaosylceramide. UDP-D-galactose + Lactosylceramide <=> UDP + Globotriaosylceramide (R05960, EC 2.4.1.228). Catalysed by lactosylceramide 4-alpha-galactosyltransferase: CpipJ_CPIJ001089, CpipJ_CPIJ001090, CpipJ_CPIJ001091, CpipJ_CPIJ019406, CpipJ_CPIJ019517.
- Hexadecanoic acid <=> Palmitoyl-CoA. ATP + Hexadecanoic acid + CoA <=> AMP + Palmitoyl-CoA + Diphosphate (R01280, EC 6.2.1.3). Catalysed by long-chain-fatty-acid---CoA ligase: CpipJ_CPIJ011600, CpipJ_CPIJ015739, CpipJ_CPIJ019378; long-chain-fatty-acid---CoA ligase: CpipJ_CPIJ010493.
- Ubiquinone + NADH + H+ => Ubiquinol + NAD+. Ubiquinone + NADH + H+ + 4 H+ <=> Ubiquinol + NAD+ + 4 H+ (R11945, EC 7.1.1.2). Catalysed by NADH-ubiquinone oxidoreductase chain 1: ND1; NADH-ubiquinone oxidoreductase chain 2: ND2; NADH-ubiquinone oxidoreductase chain 3: ND3; NADH-ubiquinone oxidoreductase chain 4: ND4; NADH-ubiquinone oxidoreductase chain 4L: CpipJ_CPIJ018968, ND4L; NADH-ubiquinone oxidoreductase chain 5: ND5; NADH-ubiquinone oxidoreductase chain 6: ND6; NADH dehydrogenase (ubiquinone) Fe-S protein 1: CpipJ_CPIJ010868, CpipJ_CPIJ020122; NADH dehydrogenase (ubiquinone) Fe-S protein 2: CpipJ_CPIJ011528; NADH dehydrogenase (ubiquinone) Fe-S protein 3: CpipJ_CPIJ013503; NADH dehydrogenase (ubiquinone) Fe-S protein 7: CpipJ_CPIJ018869; NADH dehydrogenase (ubiquinone) Fe-S protein 8: CpipJ_CPIJ018590; NADH dehydrogenase (ubiquinone) flavoprotein 1: CpipJ_CPIJ006281; NADH dehydrogenase (ubiquinone) flavoprotein 2: CpipJ_CPIJ018666, CpipJ_CPIJ018667.
- Ubiquinone + Succinate <=> Ubiquinol + Fumarate (R13223, EC 1.3.5.1). Catalysed by succinate dehydrogenase (ubiquinone) flavoprotein subunit: CpipJ_CPIJ006167; succinate dehydrogenase (ubiquinone) iron-sulfur subunit: CpipJ_CPIJ017679.
- D-Ribose 5-phosphate <=> 5-Phospho-alpha-D-ribose 1-diphosphate. ATP + D-Ribose 5-phosphate <=> AMP + 5-Phospho-alpha-D-ribose 1-diphosphate (R01049, EC 2.7.6.1). Catalysed by ribose-phosphate pyrophosphokinase: CpipJ_CPIJ004528.
- (Glc)3 (GlcNAc)2 (Man)9 (PP-Dol)1 + Protein asparagine <=> Dolichyl diphosphate + (Glc)3 (GlcNAc)2 (Man)9 (Asn)1. Protein asparagine + G00008 <=> Dolichyl diphosphate + G00009 (R05976, EC 2.4.99.18). Catalysed by dolichyl-diphosphooligosaccharide---protein glycosyltransferase: CpipJ_CPIJ008679, CpipJ_CPIJ015587; dolichyl-diphosphooligosaccharide---protein glycosyltransferase subunit 1 (ribophorin I): CpipJ_CPIJ003124; dolichyl-diphosphooligosaccharide---protein glycosyltransferase subunit 2 (ribophorin II): CpipJ_CPIJ000179; dolichyl-diphosphooligosaccharide---protein glycosyltransferase subunit DAD1/OST2: CpipJ_CPIJ003512; dolichyl-diphosphooligosaccharide---protein glycosyltransferase subunit DDOST/WBP1: CpipJ_CPIJ005168.
- ADP + Orthophosphate <=> ATP + H2O. ATP + H2O <=> ADP + Orthophosphate (R00086, EC 3.6.1.15). Catalysed by nucleoside-triphosphatase: CpipJ_CPIJ007414, CpipJ_CPIJ018409.
- Malonyl-[acyl-carrier protein] + Hexadecanoyl-[acp] <=> 3-Oxostearoyl-[acp]. Hexadecanoyl-[acp] + Malonyl-[acyl-carrier protein] <=> 3-Oxostearoyl-[acp] + Acyl-carrier protein + CO2 (R07762, EC 2.3.1.179, 2.3.1.199). Catalysed by 3-oxoacyl-[acyl-carrier-protein] synthase II: CpipJ_CPIJ004308; elongation of very long chain fatty acids protein 6: CpipJ_CPIJ003007.
- Tetradecanoyl-[acp] <=> Tetradecanoic acid. Tetradecanoyl-[acp] + H2O <=> Acyl-carrier protein + Tetradecanoic acid (R08159, EC 3.1.2.14). Catalysed by fatty acid synthase, animal type: CpipJ_CPIJ003494, CpipJ_CPIJ003495, CpipJ_CPIJ005595, CpipJ_CPIJ008367.
- Hexadecanoyl-[acp] <=> Hexadecanoic acid. Hexadecanoyl-[acp] + H2O <=> Acyl-carrier protein + Hexadecanoic acid (R01706, EC 2.3.1.85). Catalysed by fatty acid synthase, animal type: CpipJ_CPIJ003494, CpipJ_CPIJ003495, CpipJ_CPIJ005595, CpipJ_CPIJ008367.
- Hexadecanoic acid <=> Palmitoyl-CoA. Palmitoyl-CoA + H2O <=> CoA + Hexadecanoic acid (R01274, EC 3.1.2.22). Catalysed by palmitoyl-protein thioesterase: CpipJ_CPIJ001043, CpipJ_CPIJ002498.
- Palmitoyl-CoA + Retinol <=> CoA + Retinyl palmitate (R02367, EC 2.3.1.76). Catalysed by diacylglycerol O-acyltransferase 1: CpipJ_CPIJ005914.
- Retinol <=> Retinal. Retinol + NAD+ <=> Retinal + NADH + H+ (R02124, EC 1.1.1.1, 1.1.1.105). Catalysed by S-(hydroxymethyl)glutathione dehydrogenase / alcohol dehydrogenase: CpipJ_CPIJ008783; all-trans-retinol dehydrogenase (NAD+): CpipJ_CPIJ003837, CpipJ_CPIJ011767, CpipJ_CPIJ011768, CpipJ_CPIJ019362.
- Links Retinol and Retinyl ester. Acyl-CoA + Retinol <=> CoA + Retinyl ester (R02366, EC 2.3.1.76). Catalysed by diacylglycerol O-acyltransferase 1: CpipJ_CPIJ005914.
- 11-cis-Retinol <=> 11-cis-Retinyl palmitate. Palmitoyl-CoA + 11-cis-Retinol <=> CoA + 11-cis-Retinyl palmitate (R08381, EC 2.3.1.76). Catalysed by diacylglycerol O-acyltransferase 1: CpipJ_CPIJ005914.
- Retinol <=> Retinal. Retinol + NADP+ <=> Retinal + NADPH + H+ (R08379, EC 1.1.1.300). Catalysed by dehydrogenase/reductase SDR family member 4: CpipJ_CPIJ011391; retinol dehydrogenase 12: CpipJ_CPIJ003347, CpipJ_CPIJ011501, CpipJ_CPIJ011502; retinol dehydrogenase 13: CpipJ_CPIJ010835.
- CoA <=> Acyl-carrier protein. CoA + Apo-[acyl-carrier protein] <=> Adenosine 3',5'-bisphosphate + Acyl-carrier protein (R01625, EC 2.7.8.-). Catalysed by 4'-phosphopantetheinyl transferase: CpipJ_CPIJ011416.
- Malonyl-CoA <=> Very-long-chain 3-oxoacyl-CoA. Very-long-chain acyl-CoA + Malonyl-CoA <=> Very-long-chain 3-oxoacyl-CoA + CO2 + CoA (R10825, EC 2.3.1.199). Catalysed by elongation of very long chain fatty acids protein 6: CpipJ_CPIJ003007; elongation of very long chain fatty acids protein 1: CpipJ_CPIJ000105; elongation of very long chain fatty acids protein 4: CpipJ_CPIJ000106, CpipJ_CPIJ002114, CpipJ_CPIJ011025, CpipJ_CPIJ013819, CpipJ_CPIJ013820, CpipJ_CPIJ015711, CpipJ_CPIJ015712, CpipJ_CPIJ016352, CpipJ_CPIJ016353; elongation of very long chain fatty acids protein 7: CpipJ_CPIJ000109, CpipJ_CPIJ001449, CpipJ_CPIJ003687, CpipJ_CPIJ013663, CpipJ_CPIJ013818, CpipJ_CPIJ014005, CpipJ_CPIJ015710, CpipJ_CPIJ016815, CpipJ_CPIJ019159.
- Acetoacetyl-CoA <=> Acetoacetate. Succinyl-CoA + Acetoacetate <=> Succinate + Acetoacetyl-CoA (R00410, EC 2.8.3.5). Catalysed by 3-oxoacid CoA-transferase: CpipJ_CPIJ011934.
- Cholesterol <=> 7-Dehydrocholesterol. Cholesterol + Oxygen + NADH + H+ <=> 7-Dehydrocholesterol + NAD+ + 2 H2O (R11007, EC 1.14.19.21). Catalysed by cholesterol 7-desaturase: CpipJ_CPIJ006320.
- Cholesterol <=> 7-Dehydrocholesterol. Cholesterol + Oxygen + NADPH + H+ <=> 7-Dehydrocholesterol + NADP+ + 2 H2O (R11008, EC 1.14.19.21). Catalysed by cholesterol 7-desaturase: CpipJ_CPIJ006320.
- Episterol <=> 5,7,24(28)-Ergostatrienol. Episterol + 2 Ferrocytochrome b5 + Oxygen + 2 H+ <=> 5,7,24(28)-Ergostatrienol + 2 Ferricytochrome b5 + 2 H2O (R07505). Catalysed by Delta7-sterol 5-desaturase: CpipJ_CPIJ009044.
- 24-Methylenecholesterol <=> 24-epi-Campesterol. 24-Methylenecholesterol + NADPH + H+ <=> 24-epi-Campesterol + NADP+ (R11096, EC 1.3.1.-). Catalysed by Delta24-sterol reductase: CpipJ_CPIJ000670.
- Carnosine <=> beta-Alanyl-N(pi)-methyl-L-histidine. S-Adenosyl-L-methionine + Carnosine <=> S-Adenosyl-L-homocysteine + beta-Alanyl-N(pi)-methyl-L-histidine (R02144, EC 2.1.1.22). Catalysed by carnosine N-methyltransferase: CpipJ_CPIJ013357.
- beta-Alanine <=> Carnosine. Carnosine + H2O <=> beta-Alanine + L-Histidine (R01166, EC 3.4.13.18). Catalysed by cytosolic nonspecific dipeptidase: CpipJ_CPIJ017373.
- 3-Oxopropanoate <=> beta-Alanine. beta-Alanine + 2-Oxoglutarate <=> 3-Oxopropanoate + L-Glutamate (R00908, EC 2.6.1.19). Catalysed by 4-aminobutyrate aminotransferase / (S)-3-amino-2-methylpropionate transaminase: CpipJ_CPIJ008729.
- Methylmalonate <=> (R)-Methylmalonyl-CoA. Methylmalonate + CoA + ATP <=> (R)-Methylmalonyl-CoA + AMP + Diphosphate (R03383, EC 6.2.1.-). Catalysed by malonyl-CoA/methylmalonyl-CoA synthetase: CpipJ_CPIJ000791, CpipJ_CPIJ006459.
- Propanoyl-CoA <=> 2-Methylacetoacetyl-CoA. Propanoyl-CoA + Acetyl-CoA <=> CoA + 2-Methylacetoacetyl-CoA (R00927, EC 2.3.1.16). Catalysed by acetyl-CoA acyltransferase 2: CpipJ_CPIJ002342; acetyl-CoA acyltransferase: CpipJ_CPIJ018065.
- Propanoyl-CoA <=> Enzyme N6-(S-propyldihydrolipoyl)lysine. Propanoyl-CoA + Enzyme N6-(dihydrolipoyl)lysine <=> CoA + Enzyme N6-(S-propyldihydrolipoyl)lysine (R10998, EC 2.3.1.168). Catalysed by 2-oxoisovalerate dehydrogenase E2 component (dihydrolipoyl transacylase): CpipJ_CPIJ006326.
- L-Glutamate <=> L-Glutamine. L-Glutamine + H2O <=> L-Glutamate + Ammonia (R00256, EC 3.5.1.2, 6.3.5.5). Catalysed by glutaminase: CpipJ_CPIJ006569; carbamoyl-phosphate synthase / aspartate carbamoyltransferase / dihydroorotase: CpipJ_CPIJ007153.
- 2-Oxoglutaramate <=> 2-Oxoglutarate. 2-Oxoglutaramate + H2O <=> 2-Oxoglutarate + Ammonia (R00269, EC 3.5.1.3). Catalysed by omega-amidase: CpipJ_CPIJ014556, CpipJ_CPIJ014557, CpipJ_CPIJ014558, CpipJ_CPIJ014559, CpipJ_CPIJ014560.
- 2-Oxoglutarate <=> L-Glutamate. 2 L-Glutamate + NAD+ <=> L-Glutamine + 2-Oxoglutarate + NADH + H+ (R00093, EC 1.4.1.14). Catalysed by glutamate synthase (NADH): CpipJ_CPIJ007345.
- L-Glutamate <=> (S)-1-Pyrroline-5-carboxylate. (S)-1-Pyrroline-5-carboxylate + NAD+ + 2 H2O <=> L-Glutamate + NADH + H+ (R00707, EC 1.2.1.88). Catalysed by 1-pyrroline-5-carboxylate dehydrogenase: CpipJ_CPIJ007660.
- 2-Oxoglutarate <=> L-Glutamate. L-Glutamate + NAD+ + H2O <=> 2-Oxoglutarate + Ammonia + NADH + H+ (R00243, EC 1.4.1.3). Catalysed by glutamate dehydrogenase (NAD(P)+): CpipJ_CPIJ008658, CpipJ_CPIJ014605.
- Glycine + 2-Oxoglutarate <=> Glyoxylate + L-Glutamate. Glycine + H2O + Oxygen <=> Glyoxylate + Ammonia + Hydrogen peroxide (R00366, EC 1.4.3.3). Catalysed by D-amino-acid oxidase: CpipJ_CPIJ002817, CpipJ_CPIJ007272, CpipJ_CPIJ007273.
- Glyoxylate <=> Glycolate. Glycolate + NADP+ <=> Glyoxylate + NADPH + H+ (R00465, EC 1.1.1.79). Catalysed by glyoxylate/hydroxypyruvate reductase: CpipJ_CPIJ001195, CpipJ_CPIJ015671.
- (4R)-4-Hydroxy-2-oxoglutarate <=> L-erythro-4-Hydroxyglutamate. L-erythro-4-Hydroxyglutamate + 2-Oxoglutarate <=> (4R)-4-Hydroxy-2-oxoglutarate + L-Glutamate (R05052, EC 2.6.1.1). Catalysed by aspartate aminotransferase, cytoplasmic: CpipJ_CPIJ007651; aspartate aminotransferase, mitochondrial: CpipJ_CPIJ006613.
- L-erythro-4-Hydroxyglutamate <=> L-1-Pyrroline-3-hydroxy-5-carboxylate. L-1-Pyrroline-3-hydroxy-5-carboxylate + NAD+ + 2 H2O <=> L-erythro-4-Hydroxyglutamate + NADH + H+ (R04444, EC 1.2.1.88). Catalysed by 1-pyrroline-5-carboxylate dehydrogenase: CpipJ_CPIJ007660.
- L-erythro-4-Hydroxyglutamate <=> L-1-Pyrroline-3-hydroxy-5-carboxylate. L-1-Pyrroline-3-hydroxy-5-carboxylate + NADP+ + 2 H2O <=> L-erythro-4-Hydroxyglutamate + NADPH + H+ (R04445, EC 1.2.1.88). Catalysed by 1-pyrroline-5-carboxylate dehydrogenase: CpipJ_CPIJ007660.
- L-erythro-4-Hydroxyglutamate <=> L-4-Hydroxyglutamate semialdehyde. L-erythro-4-Hydroxyglutamate + NADH + H+ <=> L-4-Hydroxyglutamate semialdehyde + NAD+ + H2O (R05051, EC 1.2.1.88). Catalysed by 1-pyrroline-5-carboxylate dehydrogenase: CpipJ_CPIJ007660.
- L-Serine + Glyoxylate <=> Glycine + Hydroxypyruvate. L-Serine + Pyruvate <=> Hydroxypyruvate + L-Alanine (R00585, EC 2.6.1.51). Catalysed by alanine-glyoxylate transaminase / serine-glyoxylate transaminase / serine-pyruvate transaminase: CpipJ_CPIJ002835, CpipJ_CPIJ012673.
- Pyridoxine <=> Pyridoxine phosphate. ATP + Pyridoxine <=> ADP + Pyridoxine phosphate (R01909, EC 2.7.1.35). Catalysed by pyridoxine kinase: CpipJ_CPIJ020058.
